One subsystem of Path2Models BMID000000142759, a genome-scale metabolic model of Sarcophilus harrisii: 21 reactions and 24 genes.
The model assigns no subsystems; reactions are grouped by the KEGG pathway of their KEGG reaction, so a group may be only a fragment of its pathway. Arrows are two-way because the pipeline did not curate directions.

reaction | equation | compartment | EC | gene rule | PMID
D-fructose-1,6-bisphosphate D-glyceraldehyde-3-phosphate-lyase (glycerone-phosphate-forming) | D-fructofuranose 1,6-bisphosphate(4-) <-> D-glyceraldehyde 3-phosphate + glycerone phosphate | intracellular | 4.1.2.13 | ALDOB or ALDOC or ALDOA | -
2-deoxy-D-ribose-5-phosphate acetaldehyde-lyase (D-glyceraldehyde-3-phosphate-forming) | D-glyceraldehyde 3-phosphate + acetaldehyde <-> 2-deoxy-D-ribofuranose 5-phosphate(2-) | intracellular | 4.1.2.4 | DERA | -
R02750 | H(+) + 2-deoxy-D-ribofuranose 5-phosphate(2-) + ADP <-> ATP + Deoxyribose | intracellular | 2.7.1.15 | RBKS | -
2-deoxy-D-ribose 1-phosphate 1,5-phosphomutase | 2-deoxy-alpha-D-ribose 1-phosphate(2-) <-> 2-deoxy-D-ribofuranose 5-phosphate(2-) | intracellular | 5.4.2.7 | PGM2 | -
Sedoheptulose-7-phosphate:D-glyceraldehyde-3-phosphate glycolaldehyde transferase | sedoheptulose 7-phosphate(2-) + D-glyceraldehyde 3-phosphate <-> D-xylulose 5-phosphate(2-) + D-ribose 5-phosphate | intracellular | 2.2.1.1 | TKTL1 | -
ATP:D-ribose-5-phosphate diphosphotransferase | H(+) + AMP + 5-phosphoribosyl diphosphate <-> ATP + D-ribose 5-phosphate | intracellular | 2.7.6.1 | PRPS2 or LOC100928760 | -
D-Ribose 1,5-phosphomutase | alpha-D-ribose 1-phosphate(2-) <-> D-ribose 5-phosphate | intracellular | 5.4.2.2, 5.4.2.7 | PGM2 or PGM1 | -
ATP:D-ribose 5-phosphotransferase | H(+) + ADP + D-ribose 5-phosphate <-> ATP + beta-D-ribose | intracellular | 2.7.1.15 | RBKS | -
D-ribose-5-phosphate aldose-ketose-isomerase | D-ribulose 5-phosphate(2-) <-> D-ribose 5-phosphate | intracellular | 5.3.1.20, 5.3.1.6 | RPIA | -
D-Ribulose-5-phosphate 3-epimerase | D-xylulose 5-phosphate(2-) <-> D-ribulose 5-phosphate(2-) | intracellular | 5.1.3.1 | RPE | -
6-phospho-D-gluconate:NADP+ 2-oxidoreductase (decarboxylating) | CO(2) + D-ribulose 5-phosphate(2-) + NADPH <-> 6-phosphonatooxy-D-gluconate + NADP(+) | intracellular | 1.1.1.-, 1.1.1.44 | PGD | -
6-Phospho-D-glucono-1,5-lactone lactonohydrolase | H2O + 6-O-phosphono-D-glucono-1,5-lactone <-> H(+) + 6-phosphonatooxy-D-gluconate | intracellular | 3.1.1.31 | PGLS or H6PD | -
D-glucose-6-phosphate:NADP+ 1-oxidoreductase | H(+) + 6-O-phosphono-D-glucono-1,5-lactone + NADPH <-> NADP(+) + beta-D-glucose 6-phosphate(2-) | intracellular | 1.1.1.49 | G6PD or H6PD | -
alpha-D-Glucose 6-phosphate ketol-isomerase | alpha-D-glucose 6-phosphate(2-) <-> beta-D-glucose 6-phosphate(2-) | intracellular | 5.1.3.15, 5.3.1.9 | GPI | -
D-Fructose 6-phosphate:D-glyceraldehyde-3-phosphate glycolaldehyde transferase | D-xylulose 5-phosphate(2-) + D-erythrose 4-phosphate(2-) <-> D-glyceraldehyde 3-phosphate + beta-D-fructofuranose 6-phosphate(2-) | intracellular | 2.2.1.1 | TKTL1 | -
sedoheptulose-7-phosphate:D-glyceraldehyde-3-phosphate glyceronetransferase | D-erythrose 4-phosphate(2-) + beta-D-fructofuranose 6-phosphate(2-) <-> sedoheptulose 7-phosphate(2-) + D-glyceraldehyde 3-phosphate | intracellular | 2.2.1.2 | TALDO1 | -
ATP:D-fructose-6-phosphate 1-phosphotransferase | H(+) + D-fructofuranose 1,6-bisphosphate(4-) + ADP <-> ATP + beta-D-fructofuranose 6-phosphate(2-) | intracellular | 2.7.1.11 | PFKM or PFKL or PFKP or LOC100932503 or LOC100932765 | -
D-Fructose-1,6-bisphosphate 1-phosphohydrolase | H2O + D-fructofuranose 1,6-bisphosphate(4-) <-> beta-D-fructofuranose 6-phosphate(2-) + phosphate | intracellular | 3.1.3.11 | LOC100932503 or LOC100932765 or PFKM or PFKL or PFKP | -
alpha-D-Glucose 6-phosphate ketol-isomerase | beta-D-fructofuranose 6-phosphate(2-) <-> alpha-D-glucose 6-phosphate(2-) | intracellular | 5.3.1.9 | GPI | -
ADP:D-fructose-6-phosphate 1-phosphotransferase | H(+) + AMP + D-fructofuranose 1,6-bisphosphate(4-) <-> ADP + beta-D-fructofuranose 6-phosphate(2-) | intracellular | 2.7.1.146 | PFKM or PFKL or LOC100932503 or LOC100932765 or PFKP | -
D-Glucono-1,5-lactone lactonohydrolase | H2O + D-glucono-1,5-lactone <-> H(+) + D-gluconate | intracellular | 3.1.1.17 | LOC100934869 | -

Subsystem: Pentose phosphate pathway